Dioxin degradation - Sphingomonas sp. FARSPH
KEGG pathway sphf00621
Organism: Sphingomonas sp. FARSPH (Prokaryotes > Bacteria > Alphaproteobacteria > Sphingomonas)
Genes are placed on KEGG's reference pathway by orthology. The organism may not use every step.
Class: Metabolism > Xenobiotics biodegradation and metabolism

Dioxins and dioxin-like compounds, including PCDDs, PCDFs and PCBs, are persistent organic pollutants (POPs) that are resistant to environmental degradation. However, POPs can be degraded by certain microorganisms with acquisition of a novel set of enzymes, such as biphenyl degradation by Paraburkholderia xenovorans LB400 involving four novel enzymes encoded in operon-like structures. DDT, another POP, and carbazol are also known to be degraded in similar pathways.

Reactions
* 2-Hydroxy-2,4-pentadienoate => 4-Hydroxy-2-oxopentanoate. 2-Hydroxy-2,4-pentadienoate + H2O <=> 4-Hydroxy-2-oxopentanoate (R02601, EC 4.2.1.80). Catalysed by 2-keto-4-pentenoate hydratase: DM480_04900.
* 4-Hydroxy-2-oxopentanoate => Pyruvate + Acetaldehyde. Acetaldehyde + Pyruvate <=> 4-Hydroxy-2-oxopentanoate (R00750, EC 4.1.3.39). Catalysed by 4-hydroxy 2-oxovalerate aldolase: dmpG (DM480_04890).
* Acetaldehyde => Acetyl-CoA. Acetaldehyde + CoA + NAD+ <=> Acetyl-CoA + NADH + H+ (R00228, EC 1.2.1.10). Catalysed by acetaldehyde dehydrogenase: DM480_04895.
* 2-Hydroxymuconate <=> gamma-Oxalocrotonate (R03966, EC 5.3.2.6). Catalysed by 4-oxalocrotonate tautomerase: DM480_02575.
